BOIMMG (TAG) in an organism or community that the file does not name (part 4 of 4)
Subsystem of model_lipids_cyano_yo (Apolinario8/UC_projeto), a genome-scale metabolic model of an organism or community that the file does not name. It holds 279 reactions.

- 1-(9Z,12Z-octadecadienoyl)-2-(6Z,9Z,12Z-octadecatrienoyl)-sn-glycero-3-phosphocholine + 1-octadecanoyl-2-(9Z-octadecenoyl)-sn-glycerol → 1-(9Z,12Z-octadecadienoyl)-sn-glycero-3-phosphocholine + 1-octadecanoyl-2-(9Z-octadecenoyl)-3-(6Z,9Z,12Z-octadecatrienoyl)-sn-glycerol in the cytop. 1-(9Z,12Z-octadecadienoyl)-2-(6Z,9Z,12Z-octadecatrienoyl)-sn-glycero-3-phosphocholine + 1-octadecanoyl-2-(9Z-octadecenoyl)-sn-glycerol => 1-(9Z,12Z-octadecadienoyl)-sn-glycero-3-phosphocholine + 1-octadecanoyl-2-(9Z-octadecenoyl)-3-(6Z,9Z,12Z-octadecatrienoyl)-sn-glycerol (EC 2.3.1.158), no gene assigned.
- 1,2-di-(6Z,9Z,12Z-octadecatrienoyl)-sn-glycero-3-phosphocholine + 1-octadecanoyl-2-(9Z-octadecenoyl)-sn-glycerol → 1-(6Z,9Z,12Z-octadecatrienoyl)-sn-glycero-3-phosphocholine + 1-octadecanoyl-2-(9Z-octadecenoyl)-3-(6Z,9Z,12Z-octadecatrienoyl)-sn-glycerol in the cytop. 1,2-di-(6Z,9Z,12Z-octadecatrienoyl)-sn-glycero-3-phosphocholine + 1-octadecanoyl-2-(9Z-octadecenoyl)-sn-glycerol => 1-octadecanoyl-2-(9Z-octadecenoyl)-3-(6Z,9Z,12Z-octadecatrienoyl)-sn-glycerol + 1-(6Z,9Z,12Z-octadecatrienoyl)-sn-glycero-3-phosphocholine (EC 2.3.1.158), no gene assigned.
- gamma-Linolenoyl-CoA + 1-hexadecanoyl-2-(9Z-octadecenoyl)-sn-glycerol → 1-hexadecanoyl-2-(9Z-octadecenoyl)-3-(6Z,9Z,12Z-octadecatrienoyl)-sn-glycerol + CoA in the cytop. 1,2-Diacyl-sn-glycerol + Acyl-CoA => CoA + Triacylglycerol (EC 2.3.1.20), no gene assigned.
- 2-(9Z-hexadecenoyl)-sn-glycero-3-phospho-(1'-sn-glycerol) + Linoleoyl-CoA → 1-(9Z,12Z-octadecadienoyl)-2-(9Z-hexadecenoyl)-sn-glycero-3-phospho-(1'-sn-glycerol) + CoA in the cytop. 2-(9Z-hexadecenoyl)-sn-glycero-3-phospho-(1'-sn-glycerol) + Linoleoyl-CoA => CoA + 1-(9Z,12Z-octadecadienoyl)-2-(9Z-hexadecenoyl)-sn-glycero-3-phospho-(1'-sn-glycerol) (EC 2.3.1.22), no gene assigned.
- 2-(9Z,12Z,15Z-octadecatrienoyl)-sn-glycero-3-phosphocholine + Linoleoyl-CoA → 1-(9Z,12Z-octadecadienoyl)-2-(9Z,12Z,15Z-octadecatrienoyl)-sn-glycero-3-phosphocholine + CoA in the cytop. 2-(9Z,12Z,15Z-octadecatrienoyl)-sn-glycero-3-phosphocholine + Linoleoyl-CoA => 1-(9Z,12Z-octadecadienoyl)-2-(9Z,12Z,15Z-octadecatrienoyl)-sn-glycero-3-phosphocholine + CoA (EC 2.3.1.22), no gene assigned.
- 1-(9Z,12Z-octadecadienoyl)-2-(9Z,12Z,15Z-octadecatrienoyl)-sn-glycero-3-phosphocholine + 1-(9Z,12Z,15Z-octadecatrienoyl)-2-(4Z,7Z,10Z,13Z-hexadecatetraenoyl)-sn-glycerol → 1-(9Z,12Z-octadecadienoyl)-sn-glycero-3-phosphocholine + 1-(9Z,12Z,15Z-octadecatrienoyl)-2-(4Z,7Z,10Z,13Z-hexadecatetraenoyl)-3-(9Z,12Z,15Z-octadecatrienoyl)-sn-glycerol in the cytop. 1-(9Z,12Z-octadecadienoyl)-2-(9Z,12Z,15Z-octadecatrienoyl)-sn-glycero-3-phosphocholine + 1-(9Z,12Z,15Z-octadecatrienoyl)-2-(4Z,7Z,10Z,13Z-hexadecatetraenoyl)-sn-glycerol => 1-(9Z,12Z-octadecadienoyl)-sn-glycero-3-phosphocholine + 1-(9Z,12Z,15Z-octadecatrienoyl)-2-(4Z,7Z,10Z,13Z-hexadecatetraenoyl)-3-(9Z,12Z,15Z-octadecatrienoyl)-sn-glycerol (EC 2.3.1.158), no gene assigned.
- 2-(6Z,9Z,12Z-octadecatrienoyl)-sn-glycero-3-phosphocholine + Linoleoyl-CoA → 1-(9Z,12Z-octadecadienoyl)-2-(6Z,9Z,12Z-octadecatrienoyl)-sn-glycero-3-phosphocholine + CoA in the cytop. 2-(6Z,9Z,12Z-octadecatrienoyl)-sn-glycero-3-phosphocholine + Linoleoyl-CoA => 1-(9Z,12Z-octadecadienoyl)-2-(6Z,9Z,12Z-octadecatrienoyl)-sn-glycero-3-phosphocholine + CoA (EC 2.3.1.22), no gene assigned.
- 1-(9Z,12Z-octadecadienoyl)-2-(6Z,9Z,12Z-octadecatrienoyl)-sn-glycero-3-phosphocholine + 1,2-di-(6Z,9Z,12Z-octadecatrienoyl)-sn-glycerol → 1-(9Z,12Z-octadecadienoyl)-sn-glycero-3-phosphocholine + 1,2,3-tri-(6Z,9Z,12Z-octadecatrienoyl)-sn-glycerol in the cytop. 1,2-di-(6Z,9Z,12Z-octadecatrienoyl)-sn-glycerol + 1-(9Z,12Z-octadecadienoyl)-2-(6Z,9Z,12Z-octadecatrienoyl)-sn-glycero-3-phosphocholine => 1-(9Z,12Z-octadecadienoyl)-sn-glycero-3-phosphocholine + 1,2,3-tri-(6Z,9Z,12Z-octadecatrienoyl)-sn-glycerol (EC 2.3.1.158), no gene assigned.
- 1-(9Z,12Z-octadecadienoyl)-2-(6Z,9Z,12Z-octadecatrienoyl)-sn-glycero-3-phosphocholine + 1-hexadecanoyl-2-(9Z-octadecenoyl)-sn-glycerol → 1-(9Z,12Z-octadecadienoyl)-sn-glycero-3-phosphocholine + 1-hexadecanoyl-2-(9Z-octadecenoyl)-3-(6Z,9Z,12Z-octadecatrienoyl)-sn-glycerol in the cytop. 1-(9Z,12Z-octadecadienoyl)-2-(6Z,9Z,12Z-octadecatrienoyl)-sn-glycero-3-phosphocholine + 1-hexadecanoyl-2-(9Z-octadecenoyl)-sn-glycerol => 1-(9Z,12Z-octadecadienoyl)-sn-glycero-3-phosphocholine + 1-hexadecanoyl-2-(9Z-octadecenoyl)-3-(6Z,9Z,12Z-octadecatrienoyl)-sn-glycerol (EC 2.3.1.158), no gene assigned.
- CoA + 1,2-di-(9Z,12Z-octadecadienoyl)-sn-glycero-3-phospho-1D-myo-inositol ⇌ 1-(9Z,12Z-octadecadienoyl)-sn-glycero-3-phospho-1D-myo-inositol + Linoleoyl-CoA in the cytop. 1,2-di-(9Z,12Z-octadecadienoyl)-sn-glycero-3-phospho-1D-myo-inositol + CoA => 1-(9Z,12Z-octadecadienoyl)-sn-glycero-3-phospho-1D-myo-inositol + Linoleoyl-CoA (EC 2.3.1.23), no gene assigned.
- 1,2-dihexadecanoyl-3-beta-D-galactosyl-sn-glycerol + 1-hexadecanoyl-2-(9Z-octadecenoyl)-sn-glycerol → 2-hexadecanoyl-3-O-beta-D-galactosyl-sn-glycerol + 1,3-dihexadecanoyl-2-(9Z-octadecenoyl)-sn-glycerol in the cytop. 1,2-dihexadecanoyl-3-beta-D-galactosyl-sn-glycerol + 1-hexadecanoyl-2-(9Z-octadecenoyl)-sn-glycerol => 1,3-dihexadecanoyl-2-(9Z-octadecenoyl)-sn-glycerol + 2-hexadecanoyl-3-O-beta-D-galactosyl-sn-glycerol (EC 2.3.1.158), no gene assigned.
- 1-hexadecanoyl-2-(9Z-octadecenoyl)-sn-glycerol + 1,2-dioctadecanoyl-sn-glycero-3-phospho-(1'-sn-glycerol) → 1-octadecanoyl-sn-glycero-3-phospho-(1'-sn-glycerol) + 1-hexadecanoyl-2-(9Z-octadecenoyl)-3-octadecanoyl-sn-glycerol in the cytop. 1-hexadecanoyl-2-(9Z-octadecenoyl)-sn-glycerol + 1,2-dioctadecanoyl-sn-glycero-3-phospho-(1'-sn-glycerol) => 1-hexadecanoyl-2-(9Z-octadecenoyl)-3-octadecanoyl-sn-glycerol + 1-octadecanoyl-sn-glycero-3-phospho-(1'-sn-glycerol) (EC 2.3.1.158), no gene assigned.
- 1,2-dihexadecanoyl-sn-glycero-3-phospho-1D-myo-inositol + 1-hexadecanoyl-2-(9Z-octadecenoyl)-sn-glycerol → 1-hexadecanoyl-sn-glycero-3-phospho-1D-myo-inositol + 1,3-dihexadecanoyl-2-(9Z-octadecenoyl)-sn-glycerol in the cytop. 1,2-dihexadecanoyl-sn-glycero-3-phospho-1D-myo-inositol + 1-hexadecanoyl-2-(9Z-octadecenoyl)-sn-glycerol => 1,3-dihexadecanoyl-2-(9Z-octadecenoyl)-sn-glycerol + 1-hexadecanoyl-sn-glycero-3-phospho-1D-myo-inositol (EC 2.3.1.158), no gene assigned.
- 1-(9Z,12Z,15Z-octadecatrienoyl)-2-(9Z-octadecenoyl)-sn-glycero-3-phosphocholine + 1-hexadecanoyl-2-(9Z-octadecenoyl)-sn-glycerol → 1-(9Z,12Z,15Z-octadecatrienoyl)-sn-glycero-3-phosphocholine + 1-hexadecanoyl-2,3-di-(9Z-octadecenoyl)-sn-glycerol in the cytop. 1-hexadecanoyl-2-(9Z-octadecenoyl)-sn-glycerol + 1-(9Z,12Z,15Z-octadecatrienoyl)-2-(9Z-octadecenoyl)-sn-glycero-3-phosphocholine => 1-(9Z,12Z,15Z-octadecatrienoyl)-sn-glycero-3-phosphocholine + 1-hexadecanoyl-2,3-di-(9Z-octadecenoyl)-sn-glycerol (EC 2.3.1.158), no gene assigned.
- Stearoyl-CoA + 1-hexadecanoyl-2-(9Z-octadecenoyl)-sn-glycerol → CoA + 1-hexadecanoyl-2-(9Z-octadecenoyl)-3-octadecanoyl-sn-glycerol in the cytop. Stearoyl-CoA + 1-hexadecanoyl-2-(9Z-octadecenoyl)-sn-glycerol => 1-hexadecanoyl-2-(9Z-octadecenoyl)-3-octadecanoyl-sn-glycerol + CoA (EC 2.3.1.20), no gene assigned.
- 1-hexadecanoyl-2-(9Z-octadecenoyl)-sn-glycero-3-phosphoethanolamine + 1-hexadecanoyl-2-(9Z-octadecenoyl)-sn-glycerol → 1-hexadecanoyl-2,3-di-(9Z-octadecenoyl)-sn-glycerol + 1-hexadecanoyl-sn-glycero-3-phosphoethanolamine in the cytop. 1-hexadecanoyl-2-(9Z-octadecenoyl)-sn-glycero-3-phosphoethanolamine + 1-hexadecanoyl-2-(9Z-octadecenoyl)-sn-glycerol => 1-hexadecanoyl-2,3-di-(9Z-octadecenoyl)-sn-glycerol + 1-hexadecanoyl-sn-glycero-3-phosphoethanolamine (EC 2.3.1.158), no gene assigned.
- 1-(9Z-octadecenoyl)-2-(6Z,9Z,12Z-octadecatrienoyl)-sn-glycero-3-phosphoethanolamine + 1-hexadecanoyl-2-(9Z-octadecenoyl)-sn-glycerol → 1-(9Z-octadecenoyl)-sn-glycero-3-phosphoethanolamine + 1-hexadecanoyl-2-(9Z-octadecenoyl)-3-(6Z,9Z,12Z-octadecatrienoyl)-sn-glycerol in the cytop. 1-(9Z-octadecenoyl)-2-(6Z,9Z,12Z-octadecatrienoyl)-sn-glycero-3-phosphoethanolamine + 1-hexadecanoyl-2-(9Z-octadecenoyl)-sn-glycerol => 1-hexadecanoyl-2-(9Z-octadecenoyl)-3-(6Z,9Z,12Z-octadecatrienoyl)-sn-glycerol + 1-(9Z-octadecenoyl)-sn-glycero-3-phosphoethanolamine (EC 2.3.1.158), no gene assigned.
- 1-(9Z,12Z,15Z-octadecatrienoyl)-2-(9Z-octadecenoyl)-sn-glycero-3-phospho-1D-myo-inositol + 1-hexadecanoyl-2-(9Z-octadecenoyl)-sn-glycerol → 1-(9Z,12Z,15Z-octadecatrienoyl)-sn-glycero-3-phospho-1D-myo-inositol + 1-hexadecanoyl-2,3-di-(9Z-octadecenoyl)-sn-glycerol in the cytop. 1-(9Z,12Z,15Z-octadecatrienoyl)-2-(9Z-octadecenoyl)-sn-glycero-3-phospho-1D-myo-inositol + 1-hexadecanoyl-2-(9Z-octadecenoyl)-sn-glycerol => 1-hexadecanoyl-2,3-di-(9Z-octadecenoyl)-sn-glycerol + 1-(9Z,12Z,15Z-octadecatrienoyl)-sn-glycero-3-phospho-1D-myo-inositol (EC 2.3.1.158), no gene assigned.
- 1,2-dihexadecanoyl-sn-glycero-3-phosphoethanolamine + 1-hexadecanoyl-2-(9Z-octadecenoyl)-sn-glycerol → 1-hexadecanoyl-sn-glycero-3-phosphoethanolamine + 1,3-dihexadecanoyl-2-(9Z-octadecenoyl)-sn-glycerol in the cytop. 1-hexadecanoyl-2-(9Z-octadecenoyl)-sn-glycerol + 1,2-dihexadecanoyl-sn-glycero-3-phosphoethanolamine => 1-hexadecanoyl-sn-glycero-3-phosphoethanolamine + 1,3-dihexadecanoyl-2-(9Z-octadecenoyl)-sn-glycerol (EC 2.3.1.158), no gene assigned.
- 1,2-di-(6Z,9Z,12Z-octadecatrienoyl)-sn-glycero-3-phospho-(1'-sn-glycerol) + 1-hexadecanoyl-2-(9Z-octadecenoyl)-sn-glycerol → 1-hexadecanoyl-2-(9Z-octadecenoyl)-3-(6Z,9Z,12Z-octadecatrienoyl)-sn-glycerol + 1-(6Z,9Z,12Z-octadecatrienoyl)-sn-glycero-3-phospho-(1'-sn-glycerol) in the cytop. 1,2-di-(6Z,9Z,12Z-octadecatrienoyl)-sn-glycero-3-phospho-(1'-sn-glycerol) + 1-hexadecanoyl-2-(9Z-octadecenoyl)-sn-glycerol => 1-hexadecanoyl-2-(9Z-octadecenoyl)-3-(6Z,9Z,12Z-octadecatrienoyl)-sn-glycerol + 1-(6Z,9Z,12Z-octadecatrienoyl)-sn-glycero-3-phospho-(1'-sn-glycerol) (EC 2.3.1.158), no gene assigned.
- 1,2-dioctadecanoyl-sn-glycero-3-phosphocholine + 1-hexadecanoyl-2-(9Z-octadecenoyl)-sn-glycerol → 1-hexadecanoyl-2-(9Z-octadecenoyl)-3-octadecanoyl-sn-glycerol + 1-octadecanoyl-sn-glycero-3-phosphocholine in the cytop. 1-hexadecanoyl-2-(9Z-octadecenoyl)-sn-glycerol + 1,2-dioctadecanoyl-sn-glycero-3-phosphocholine => 1-octadecanoyl-sn-glycero-3-phosphocholine + 1-hexadecanoyl-2-(9Z-octadecenoyl)-3-octadecanoyl-sn-glycerol (EC 2.3.1.158), no gene assigned.
- 1,2-dioctadecanoyl-sn-glycero-3-phosphoethanolamine + 1-hexadecanoyl-2-(9Z-octadecenoyl)-sn-glycerol → 1-octadecanoyl-sn-glycero-3-phosphoethanolamine + 1-hexadecanoyl-2-(9Z-octadecenoyl)-3-octadecanoyl-sn-glycerol in the cytop. 1-hexadecanoyl-2-(9Z-octadecenoyl)-sn-glycerol + 1,2-dioctadecanoyl-sn-glycero-3-phosphoethanolamine => 1-octadecanoyl-sn-glycero-3-phosphoethanolamine + 1-hexadecanoyl-2-(9Z-octadecenoyl)-3-octadecanoyl-sn-glycerol (EC 2.3.1.158), no gene assigned.
- 2-(9Z,12Z,15Z-octadecatrienoyl)-sn-glycero-3-phosphocholine + (9Z,12Z,15Z)-Octadecatrienoyl-CoA → 1,2-di-(9Z,12Z,15Z-octadecatrienoyl)-sn-glycero-3-phosphocholine + CoA in the cytop. (9Z,12Z,15Z)-Octadecatrienoyl-CoA + 2-(9Z,12Z,15Z-octadecatrienoyl)-sn-glycero-3-phosphocholine => 1,2-di-(9Z,12Z,15Z-octadecatrienoyl)-sn-glycero-3-phosphocholine + CoA (EC 2.3.1.22), no gene assigned.
- 1,2-di-(9Z,12Z,15Z-octadecatrienoyl)-sn-glycero-3-phosphocholine + 1-(9Z,12Z,15Z-octadecatrienoyl)-2-(4Z,7Z,10Z,13Z-hexadecatetraenoyl)-sn-glycerol → 1-(9Z,12Z,15Z-octadecatrienoyl)-sn-glycero-3-phosphocholine + 1-(9Z,12Z,15Z-octadecatrienoyl)-2-(4Z,7Z,10Z,13Z-hexadecatetraenoyl)-3-(9Z,12Z,15Z-octadecatrienoyl)-sn-glycerol in the cytop. 1,2-di-(9Z,12Z,15Z-octadecatrienoyl)-sn-glycero-3-phosphocholine + 1-(9Z,12Z,15Z-octadecatrienoyl)-2-(4Z,7Z,10Z,13Z-hexadecatetraenoyl)-sn-glycerol => 1-(9Z,12Z,15Z-octadecatrienoyl)-sn-glycero-3-phosphocholine + 1-(9Z,12Z,15Z-octadecatrienoyl)-2-(4Z,7Z,10Z,13Z-hexadecatetraenoyl)-3-(9Z,12Z,15Z-octadecatrienoyl)-sn-glycerol (EC 2.3.1.158), no gene assigned.
- (9Z,12Z,15Z)-Octadecatrienoyl-CoA + 1-(5Z,8Z,11Z,14Z-eicosatetraenoyl)-sn-glycero-3-phosphate → 1-(5Z,8Z,11Z,14Z-eicosatetraenoyl)-2-(9Z,12Z,15Z-octadecatrienoyl)-sn-glycero-3-phosphate + CoA in the cytop. (9Z,12Z,15Z)-Octadecatrienoyl-CoA + 1-(5Z,8Z,11Z,14Z-eicosatetraenoyl)-sn-glycero-3-phosphate => 1-(5Z,8Z,11Z,14Z-eicosatetraenoyl)-2-(9Z,12Z,15Z-octadecatrienoyl)-sn-glycero-3-phosphate + CoA (EC 2.3.1.51), no gene assigned.
- 1-(9Z,12Z-hexadecadienoyl)-2-(9Z,12Z,15Z-octadecatrienoyl)-sn-glycero-3-phosphocholine + CoA ⇌ 1-(9Z,12Z-hexadecadienoyl)-sn-glycero-3-phosphocholine + (9Z,12Z,15Z)-Octadecatrienoyl-CoA in the cytop. 1-(9Z,12Z-hexadecadienoyl)-2-(9Z,12Z,15Z-octadecatrienoyl)-sn-glycero-3-phosphocholine + CoA => (9Z,12Z,15Z)-Octadecatrienoyl-CoA + 1-(9Z,12Z-hexadecadienoyl)-sn-glycero-3-phosphocholine (EC 2.3.1.23), no gene assigned.
- (9Z,12Z,15Z)-Octadecatrienoyl-CoA + 1-(9Z-hexadecenoyl)-sn-glycero-3-phosphate → 1-(9Z-hexadecenoyl)-2-(9Z,12Z,15Z-octadecatrienoyl)-sn-glycero-3-phosphate + CoA in the cytop. 1-(9Z-hexadecenoyl)-sn-glycero-3-phosphate + (9Z,12Z,15Z)-Octadecatrienoyl-CoA => CoA + 1-(9Z-hexadecenoyl)-2-(9Z,12Z,15Z-octadecatrienoyl)-sn-glycero-3-phosphate (EC 2.3.1.51), no gene assigned.
- 2-(9Z-octadecenoyl)-sn-glycero-3-phosphocholine + (9Z,12Z,15Z)-Octadecatrienoyl-CoA → 1-(9Z,12Z,15Z-octadecatrienoyl)-2-(9Z-octadecenoyl)-sn-glycero-3-phosphocholine + CoA in the cytop. (9Z,12Z,15Z)-Octadecatrienoyl-CoA + 2-(9Z-octadecenoyl)-sn-glycero-3-phosphocholine => CoA + 1-(9Z,12Z,15Z-octadecatrienoyl)-2-(9Z-octadecenoyl)-sn-glycero-3-phosphocholine (EC 2.3.1.22), no gene assigned.
- 1-(9Z-octadecenoyl)-2-(4Z,7Z,10Z,13Z-hexadecatetraenoyl)-sn-glycerol + 1-(9Z,12Z,15Z-octadecatrienoyl)-2-(9Z-octadecenoyl)-sn-glycero-3-phosphocholine → 1-(9Z,12Z,15Z-octadecatrienoyl)-sn-glycero-3-phosphocholine + 1-(9Z-octadecenoyl)-2-(4Z,7Z,10Z,13Z-hexadecatetraenoyl)-3-(9Z-octadecenoyl)-sn-glycerol in the cytop. 1-(9Z-octadecenoyl)-2-(4Z,7Z,10Z,13Z-hexadecatetraenoyl)-sn-glycerol + 1-(9Z,12Z,15Z-octadecatrienoyl)-2-(9Z-octadecenoyl)-sn-glycero-3-phosphocholine => 1-(9Z,12Z,15Z-octadecatrienoyl)-sn-glycero-3-phosphocholine + 1-(9Z-octadecenoyl)-2-(4Z,7Z,10Z,13Z-hexadecatetraenoyl)-3-(9Z-octadecenoyl)-sn-glycerol (EC 2.3.1.158), no gene assigned.
- 2-(9Z,12Z,15Z-octadecatrienoyl)-sn-glycero-3-phosphocholine + (9Z,12Z)-Hexadeca-9,12-dienoyl-CoA → 1-(9Z,12Z-hexadecadienoyl)-2-(9Z,12Z,15Z-octadecatrienoyl)-sn-glycero-3-phosphocholine + CoA in the cytop. 2-(9Z,12Z,15Z-octadecatrienoyl)-sn-glycero-3-phosphocholine + (9Z,12Z)-Hexadeca-9,12-dienoyl-CoA => 1-(9Z,12Z-hexadecadienoyl)-2-(9Z,12Z,15Z-octadecatrienoyl)-sn-glycero-3-phosphocholine + CoA (EC 2.3.1.22), no gene assigned.
- 1-(9Z,12Z-hexadecadienoyl)-2-(9Z,12Z,15Z-octadecatrienoyl)-sn-glycero-3-phosphocholine + H2O → Hexadecanedioate + 2-(9Z,12Z,15Z-octadecatrienoyl)-sn-glycero-3-phosphocholine + H+ in the cytop. H2O + 1-(9Z,12Z-hexadecadienoyl)-2-(9Z,12Z,15Z-octadecatrienoyl)-sn-glycero-3-phosphocholine => 2-(9Z,12Z,15Z-octadecatrienoyl)-sn-glycero-3-phosphocholine + H+ + Hexadecanedioate (EC 3.1.1.32), no gene assigned.
- 2-(9Z,12Z,15Z-octadecatrienoyl)-sn-glycero-3-phosphocholine + Stearoyl-CoA → CoA + 1-octadecanoyl-2-(9Z,12Z,15Z-octadecatrienoyl)-sn-glycero-3-phosphocholine in the cytop. 2-(9Z,12Z,15Z-octadecatrienoyl)-sn-glycero-3-phosphocholine + Stearoyl-CoA => CoA + 1-octadecanoyl-2-(9Z,12Z,15Z-octadecatrienoyl)-sn-glycero-3-phosphocholine (EC 2.3.1.22), no gene assigned.
- 1-octadecanoyl-2-(9Z,12Z,15Z-octadecatrienoyl)-sn-glycero-3-phosphocholine + 1-(9Z,12Z,15Z-octadecatrienoyl)-2-(4Z,7Z,10Z,13Z-hexadecatetraenoyl)-sn-glycerol → 1-octadecanoyl-sn-glycero-3-phosphocholine + 1-(9Z,12Z,15Z-octadecatrienoyl)-2-(4Z,7Z,10Z,13Z-hexadecatetraenoyl)-3-(9Z,12Z,15Z-octadecatrienoyl)-sn-glycerol in the cytop. 1-(9Z,12Z,15Z-octadecatrienoyl)-2-(4Z,7Z,10Z,13Z-hexadecatetraenoyl)-sn-glycerol + 1-octadecanoyl-2-(9Z,12Z,15Z-octadecatrienoyl)-sn-glycero-3-phosphocholine => 1-octadecanoyl-sn-glycero-3-phosphocholine + 1-(9Z,12Z,15Z-octadecatrienoyl)-2-(4Z,7Z,10Z,13Z-hexadecatetraenoyl)-3-(9Z,12Z,15Z-octadecatrienoyl)-sn-glycerol (EC 2.3.1.158), no gene assigned.
- 1-(9Z-octadecenoyl)-2-(6Z,9Z,12Z-octadecatrienoyl)-sn-glycero-3-phosphocholine + 1,2-di-(6Z,9Z,12Z-octadecatrienoyl)-sn-glycerol → 1-(9Z-octadecenoyl)-sn-glycero-3-phosphocholine + 1,2,3-tri-(6Z,9Z,12Z-octadecatrienoyl)-sn-glycerol in the cytop. 1,2-di-(6Z,9Z,12Z-octadecatrienoyl)-sn-glycerol + 1-(9Z-octadecenoyl)-2-(6Z,9Z,12Z-octadecatrienoyl)-sn-glycero-3-phosphocholine => 1,2,3-tri-(6Z,9Z,12Z-octadecatrienoyl)-sn-glycerol + 1-(9Z-octadecenoyl)-sn-glycero-3-phosphocholine (EC 2.3.1.158), no gene assigned.
- 1-(9Z,12Z-octadecadienoyl)-2-(6Z,9Z,12Z-octadecatrienoyl)-sn-glycero-3-phosphoethanolamine + 1,2-di-(6Z,9Z,12Z-octadecatrienoyl)-sn-glycerol → 1-(9Z,12Z-octadecadienoyl)-sn-glycero-3-phosphoethanolamine + 1,2,3-tri-(6Z,9Z,12Z-octadecatrienoyl)-sn-glycerol in the cytop. 1,2-di-(6Z,9Z,12Z-octadecatrienoyl)-sn-glycerol + 1-(9Z,12Z-octadecadienoyl)-2-(6Z,9Z,12Z-octadecatrienoyl)-sn-glycero-3-phosphoethanolamine => 1-(9Z,12Z-octadecadienoyl)-sn-glycero-3-phosphoethanolamine + 1,2,3-tri-(6Z,9Z,12Z-octadecatrienoyl)-sn-glycerol (EC 2.3.1.158), no gene assigned.
- 1,2-di-(6Z,9Z,12Z-octadecatrienoyl)-sn-glycero-3-phosphocholine + 1,2-di-(6Z,9Z,12Z-octadecatrienoyl)-sn-glycerol → 1-(6Z,9Z,12Z-octadecatrienoyl)-sn-glycero-3-phosphocholine + 1,2,3-tri-(6Z,9Z,12Z-octadecatrienoyl)-sn-glycerol in the cytop. 1,2-di-(6Z,9Z,12Z-octadecatrienoyl)-sn-glycerol + 1,2-di-(6Z,9Z,12Z-octadecatrienoyl)-sn-glycero-3-phosphocholine => 1,2,3-tri-(6Z,9Z,12Z-octadecatrienoyl)-sn-glycerol + 1-(6Z,9Z,12Z-octadecatrienoyl)-sn-glycero-3-phosphocholine (EC 2.3.1.158), no gene assigned.
- 1-tetradecanoyl-2-(6Z,9Z,12Z-octadecatrienoyl)-sn-glycero-3-phosphoethanolamine + 1,2-di-(6Z,9Z,12Z-octadecatrienoyl)-sn-glycerol → 1-tetradecanoyl-sn-glycero-3-phosphoethanolamine + 1,2,3-tri-(6Z,9Z,12Z-octadecatrienoyl)-sn-glycerol in the cytop. 1,2-di-(6Z,9Z,12Z-octadecatrienoyl)-sn-glycerol + 1-tetradecanoyl-2-(6Z,9Z,12Z-octadecatrienoyl)-sn-glycero-3-phosphoethanolamine => 1-tetradecanoyl-sn-glycero-3-phosphoethanolamine + 1,2,3-tri-(6Z,9Z,12Z-octadecatrienoyl)-sn-glycerol (EC 2.3.1.158), no gene assigned.
- 1-(9Z-octadecenoyl)-2-(6Z,9Z,12Z-octadecatrienoyl)-sn-glycero-3-phosphoethanolamine + 1,2-di-(6Z,9Z,12Z-octadecatrienoyl)-sn-glycerol → 1-(9Z-octadecenoyl)-sn-glycero-3-phosphoethanolamine + 1,2,3-tri-(6Z,9Z,12Z-octadecatrienoyl)-sn-glycerol in the cytop. 1,2-di-(6Z,9Z,12Z-octadecatrienoyl)-sn-glycerol + 1-(9Z-octadecenoyl)-2-(6Z,9Z,12Z-octadecatrienoyl)-sn-glycero-3-phosphoethanolamine => 1,2,3-tri-(6Z,9Z,12Z-octadecatrienoyl)-sn-glycerol + 1-(9Z-octadecenoyl)-sn-glycero-3-phosphoethanolamine (EC 2.3.1.158), no gene assigned.
- 1,2-di-(6Z,9Z,12Z-octadecatrienoyl)-sn-glycero-3-phospho-(1'-sn-glycerol) + 1,2-di-(6Z,9Z,12Z-octadecatrienoyl)-sn-glycerol → 1-(6Z,9Z,12Z-octadecatrienoyl)-sn-glycero-3-phospho-(1'-sn-glycerol) + 1,2,3-tri-(6Z,9Z,12Z-octadecatrienoyl)-sn-glycerol in the cytop. 1,2-di-(6Z,9Z,12Z-octadecatrienoyl)-sn-glycerol + 1,2-di-(6Z,9Z,12Z-octadecatrienoyl)-sn-glycero-3-phospho-(1'-sn-glycerol) => 1,2,3-tri-(6Z,9Z,12Z-octadecatrienoyl)-sn-glycerol + 1-(6Z,9Z,12Z-octadecatrienoyl)-sn-glycero-3-phospho-(1'-sn-glycerol) (EC 2.3.1.158), no gene assigned.
- 1,2-ditetradecanoyl-sn-glycero-3-phospho-(1'-sn-glycerol) + CoA ⇌ 1-tetradecanoyl-sn-glycero-3-phospho-(1'-sn-glycerol) + Tetradecanoyl-CoA in the cytop. CoA + 1,2-ditetradecanoyl-sn-glycero-3-phospho-(1'-sn-glycerol) => 1-tetradecanoyl-sn-glycero-3-phospho-(1'-sn-glycerol) + Tetradecanoyl-CoA (EC 2.3.1.23), no gene assigned.
- 2-tetradecanoyl-sn-glycero-3-phospho-(1'-sn-glycerol) + Tetradecanoyl-CoA → 1,2-ditetradecanoyl-sn-glycero-3-phospho-(1'-sn-glycerol) + CoA in the cytop. 2-tetradecanoyl-sn-glycero-3-phospho-(1'-sn-glycerol) + Tetradecanoyl-CoA => CoA + 1,2-ditetradecanoyl-sn-glycero-3-phospho-(1'-sn-glycerol) (EC 2.3.1.22), no gene assigned.
- 1,2-ditetradecanoyl-sn-glycero-3-phospho-(1'-sn-glycerol) + 1,2-ditetradecanoyl-sn-glycerol → 1-tetradecanoyl-sn-glycero-3-phospho-(1'-sn-glycerol) + 1,2,3-tritetradecanoyl-sn-glycerol in the cytop. 1,2-ditetradecanoyl-sn-glycerol + 1,2-ditetradecanoyl-sn-glycero-3-phospho-(1'-sn-glycerol) => 1,2,3-tritetradecanoyl-sn-glycerol + 1-tetradecanoyl-sn-glycero-3-phospho-(1'-sn-glycerol) (EC 2.3.1.158), no gene assigned.
- 1,2-ditetradecanoyl-sn-glycero-3-phosphoethanolamine + 1,2-ditetradecanoyl-sn-glycerol → 1-tetradecanoyl-sn-glycero-3-phosphoethanolamine + 1,2,3-tritetradecanoyl-sn-glycerol in the cytop. 1,2-ditetradecanoyl-sn-glycerol + 1,2-ditetradecanoyl-sn-glycero-3-phosphoethanolamine => 1-tetradecanoyl-sn-glycero-3-phosphoethanolamine + 1,2,3-tritetradecanoyl-sn-glycerol (EC 2.3.1.158), no gene assigned.
- 1-hexadecanoyl-2-tetradecanoyl-sn-glycero-3-phosphoethanolamine + 1,2-ditetradecanoyl-sn-glycerol → 1-hexadecanoyl-sn-glycero-3-phosphoethanolamine + 1,2,3-tritetradecanoyl-sn-glycerol in the cytop. 1,2-ditetradecanoyl-sn-glycerol + 1-hexadecanoyl-2-tetradecanoyl-sn-glycero-3-phosphoethanolamine => 1,2,3-tritetradecanoyl-sn-glycerol + 1-hexadecanoyl-sn-glycero-3-phosphoethanolamine (EC 2.3.1.158), no gene assigned.
- 1-(9Z-octadecenoyl)-2-tetradecanoyl-sn-glycero-3-phospho-1D-myo-inositol + 1,2-ditetradecanoyl-sn-glycerol → 1-(9Z-octadecenoyl)-sn-glycero-3-phospho-1D-myo-inositol + 1,2,3-tritetradecanoyl-sn-glycerol in the cytop. 1-(9Z-octadecenoyl)-2-tetradecanoyl-sn-glycero-3-phospho-1D-myo-inositol + 1,2-ditetradecanoyl-sn-glycerol => 1,2,3-tritetradecanoyl-sn-glycerol + 1-(9Z-octadecenoyl)-sn-glycero-3-phospho-1D-myo-inositol (EC 2.3.1.158), no gene assigned.
- Stearoyl-CoA + 1,2-dioctadecanoyl-sn-glycerol → 1,2,3-trioctadecanoyl-sn-glycerol + CoA in the cytop. 1,2-Diacyl-sn-glycerol + Acyl-CoA => CoA + Triacylglycerol (EC 2.3.1.20), no gene assigned.
- 1,2-dioctadecanoyl-sn-glycero-3-phospho-(1'-sn-glycerol) + CoA ⇌ 2-octadecanoyl-sn-glycero-3-phospho-(1'-sn-glycerol) + Stearoyl-CoA in the cytop. CoA + 1,2-dioctadecanoyl-sn-glycero-3-phospho-(1'-sn-glycerol) <=> 2-octadecanoyl-sn-glycero-3-phospho-(1'-sn-glycerol) + Stearoyl-CoA (EC 2.3.1.22), no gene assigned.
- 1,2-dioctadecanoyl-sn-glycero-3-phosphoethanolamine + 1,2-dioctadecanoyl-sn-glycerol → 1-octadecanoyl-sn-glycero-3-phosphoethanolamine + 1,2,3-trioctadecanoyl-sn-glycerol in the cytop. 1,2-dioctadecanoyl-sn-glycerol + 1,2-dioctadecanoyl-sn-glycero-3-phosphoethanolamine => 1-octadecanoyl-sn-glycero-3-phosphoethanolamine + 1,2,3-trioctadecanoyl-sn-glycerol (EC 2.3.1.158), no gene assigned.
- 1-(9Z-hexadecenoyl)-2-(9Z,12Z,15Z-octadecatrienoyl)-sn-glycero-3-phosphocholine + 1-(9Z,12Z,15Z-octadecatrienoyl)-2-(4Z,7Z,10Z,13Z-hexadecatetraenoyl)-sn-glycerol → 1-(9Z-hexadecenoyl)-sn-glycero-3-phosphocholine + 1-(9Z,12Z,15Z-octadecatrienoyl)-2-(4Z,7Z,10Z,13Z-hexadecatetraenoyl)-3-(9Z,12Z,15Z-octadecatrienoyl)-sn-glycerol in the cytop. 1-(9Z,12Z,15Z-octadecatrienoyl)-2-(4Z,7Z,10Z,13Z-hexadecatetraenoyl)-sn-glycerol + 1-(9Z-hexadecenoyl)-2-(9Z,12Z,15Z-octadecatrienoyl)-sn-glycero-3-phosphocholine => 1-(9Z-hexadecenoyl)-sn-glycero-3-phosphocholine + 1-(9Z,12Z,15Z-octadecatrienoyl)-2-(4Z,7Z,10Z,13Z-hexadecatetraenoyl)-3-(9Z,12Z,15Z-octadecatrienoyl)-sn-glycerol (EC 2.3.1.158), no gene assigned.
- 1,2-di-(9Z-hexadecenoyl)-sn-glycero-3-phospho-(1'-sn-glycerol) + H2O → 2-(9Z-hexadecenoyl)-sn-glycero-3-phospho-(1'-sn-glycerol) + (9Z)-Hexadecenoic acid + H+ in the cytop. H2O + 1,2-di-(9Z-hexadecenoyl)-sn-glycero-3-phospho-(1'-sn-glycerol) => 2-(9Z-hexadecenoyl)-sn-glycero-3-phospho-(1'-sn-glycerol) + H+ + (9Z)-Hexadecenoic acid (EC 3.1.1.26), no gene assigned.
- 1-(9Z,12Z,15Z-octadecatrienoyl)-2-(9Z,12Z-octadecadienoyl)-sn-glycero-3-phosphate + H2O → 1-(9Z,12Z,15Z-octadecatrienoyl)-2-(9Z,12Z-octadecadienoyl)-sn-glycerol + Orthophosphate in the cytop. H2O + 1-(9Z,12Z,15Z-octadecatrienoyl)-2-(9Z,12Z-octadecadienoyl)-sn-glycero-3-phosphate => Orthophosphate + 1-(9Z,12Z,15Z-octadecatrienoyl)-2-(9Z,12Z-octadecadienoyl)-sn-glycerol (EC 3.1.3.4), no gene assigned.
- 1-(9Z,12Z,15Z-octadecatrienoyl)-2-(9Z,12Z-octadecadienoyl)-sn-glycerol ⇌ 1-(9Z,12Z-octadecadienoyl)-2-(9Z,12Z,15Z-octadecatrienoyl)-sn-glycerol in the cytop. 1,2-Diacyl-sn-glycerol (cytop) <=> 1,2-Diacyl-sn-glycerol (nucl), no gene assigned.
- 1-(9Z,12Z,15Z-octadecatrienoyl)-2-(9Z,12Z-octadecadienoyl)-sn-glycerol ⇌ 1-(9Z,12Z-octadecadienoyl)-2-(9Z,12Z,15Z-octadecatrienoyl)-sn-glycerol in the cytop. 1,2-Diacyl-sn-glycerol (cytop) <=> 1,2-Diacyl-sn-glycerol (nucl), no gene assigned.
- 1,2-di-(9Z,12Z-octadecadienoyl)-sn-glycero-3-phosphoethanolamine + 1-(9Z,12Z-octadecadienoyl)-2-(4Z,7Z,10Z,13Z-hexadecatetraenoyl)-sn-glycerol → 1-(9Z,12Z-octadecadienoyl)-sn-glycero-3-phosphoethanolamine + 1-(9Z,12Z-octadecadienoyl)-2-(4Z,7Z,10Z,13Z-hexadecatetraenoyl)-3-(9Z,12Z-octadecadienoyl)-sn-glycerol in the cytop. 1,2-di-(9Z,12Z-octadecadienoyl)-sn-glycero-3-phosphoethanolamine + 1-(9Z,12Z-octadecadienoyl)-2-(4Z,7Z,10Z,13Z-hexadecatetraenoyl)-sn-glycerol => 1-(9Z,12Z-octadecadienoyl)-sn-glycero-3-phosphoethanolamine + 1-(9Z,12Z-octadecadienoyl)-2-(4Z,7Z,10Z,13Z-hexadecatetraenoyl)-3-(9Z,12Z-octadecadienoyl)-sn-glycerol (EC 2.3.1.158), no gene assigned.
- H2O + 1-(9Z,12Z-octadecadienoyl)-2-(4Z,7Z,10Z,13Z-hexadecatetraenoyl)-sn-glycerol → (4Z,7Z,10Z,13Z)-hexadecatetraenoic acid + 1-(9Z,12Z-octadecadienoyl)-sn-glycerol + H+ in the cytop. H2O (cytop) + 1-(9Z,12Z-octadecadienoyl)-2-(4Z,7Z,10Z,13Z-hexadecatetraenoyl)-sn-glycerol (lip) => 1-(9Z,12Z-octadecadienoyl)-sn-glycerol (lip) + (4Z,7Z,10Z,13Z)-hexadecatetraenoic acid (cytop) + H+ (cytop) (EC 3.1.1.3), no gene assigned.
- 1-(9Z-octadecenoyl)-2-hexadecanoyl-sn-glycero-3-phosphate + CTP → CDP-1-hexadecanoyl-2-(9Z-octadecenoyl)-sn-glycerol + Diphosphate in the cytop. H+ + Phosphatidate + CTP => Diphosphate + CDP-diacylglycerol (EC 2.7.7.41), no gene assigned.
- 1-(9Z,12Z,15Z-octadecatrienoyl)-sn-glycero-3-phosphate + Arachidonyl-CoA → 1-(9Z,12Z,15Z-octadecatrienoyl)-2-(5Z,8Z,11Z,14Z-eicosatetraenoyl)-sn-glycero-3-phosphate + CoA in the cytop. 1-(9Z,12Z,15Z-octadecatrienoyl)-sn-glycero-3-phosphate + Arachidonyl-CoA => 1-(9Z,12Z,15Z-octadecatrienoyl)-2-(5Z,8Z,11Z,14Z-eicosatetraenoyl)-sn-glycero-3-phosphate + CoA (EC 2.3.1.51), no gene assigned.
- H2O + 1-(9Z,12Z,15Z-octadecatrienoyl)-2-(5Z,8Z,11Z,14Z-eicosatetraenoyl)-sn-glycero-3-phosphate → 1-(9Z,12Z,15Z-octadecatrienoyl)-2-(5Z,8Z,11Z,14Z-eicosatetraenoyl)-sn-glycerol + Orthophosphate in the cytop. H2O + Phosphatidate => Orthophosphate + 1,2-Diacyl-sn-glycerol (EC 3.1.3.4), no gene assigned.
- 1-(9Z,12Z,15Z-octadecatrienoyl)-2-(5Z,8Z,11Z,14Z-eicosatetraenoyl)-sn-glycerol ⇌ 1-(5Z,8Z,11Z,14Z-eicosatetraenoyl)-2-(9Z,12Z,15Z-octadecatrienoyl)-sn-glycerol in the cytop. 1,2-Diacyl-sn-glycerol (cytop) <=> 1,2-Diacyl-sn-glycerol (nucl), no gene assigned.
- H2O + 1-(9Z,12Z,15Z-octadecatrienoyl)-2-(4Z,7Z,10Z,13Z-hexadecatetraenoyl)-sn-glycerol → (4Z,7Z,10Z,13Z)-hexadecatetraenoic acid + H+ + 1-(9Z,12Z,15Z-octadecatrienoyl)-sn-glycerol in the cytop. H2O (cytop) + 1-(9Z,12Z,15Z-octadecatrienoyl)-2-(4Z,7Z,10Z,13Z-hexadecatetraenoyl)-sn-glycerol (lip) => 1-(9Z,12Z,15Z-octadecatrienoyl)-sn-glycerol (lip) + (4Z,7Z,10Z,13Z)-hexadecatetraenoic acid (cytop) + H+ (cytop) (EC 3.1.1.3), no gene assigned.
- 1-(9Z,12Z,15Z-octadecatrienoyl)-2-(9Z-octadecenoyl)-sn-glycero-3-phosphate + H2O → Orthophosphate + 1-(9Z,12Z,15Z-octadecatrienoyl)-2-(9Z-octadecenoyl)-sn-glycerol in the cytop. H2O + Phosphatidate => Orthophosphate + 1,2-Diacyl-sn-glycerol (EC 3.1.3.4), no gene assigned.
- H2O + 1-(9Z-octadecenoyl)-2-(9Z-hexadecenoyl)-sn-glycerol → 1-(9Z-octadecenoyl)-sn-glycerol + (9Z)-Hexadecenoic acid + H+ in the cytop. 1-(9Z-octadecenoyl)-2-(9Z-hexadecenoyl)-sn-glycerol (lip) + H2O (cytop) => H+ (cytop) + (9Z)-Hexadecenoic acid (cytop) + 1-(9Z-octadecenoyl)-sn-glycerol (lip) (EC 3.1.1.3), no gene assigned.
- H2O + 1-(9Z-octadecenoyl)-2-(4Z,7Z,10Z,13Z-hexadecatetraenoyl)-sn-glycerol → (4Z,7Z,10Z,13Z)-hexadecatetraenoic acid + H+ + 1-(9Z-octadecenoyl)-sn-glycerol in the cytop. H2O (cytop) + 1-(9Z-octadecenoyl)-2-(4Z,7Z,10Z,13Z-hexadecatetraenoyl)-sn-glycerol (lip) => (4Z,7Z,10Z,13Z)-hexadecatetraenoic acid (cytop) + H+ (cytop) + 1-(9Z-octadecenoyl)-sn-glycerol (lip) (EC 3.1.1.3), no gene assigned.